One subsystem of Model Exported from COBRA Toolbox (emilpaulitz/PCM), a genome-scale metabolic model of an organism or community that the file does not name: 3 reactions and 6 genes.

1. L-Isoleucine:2-oxoglutarate aminotransferase, EC 2.6.1.42
   alpha-Ketoglutarate, 2-Oxoglutarate + H+, proton + L-Isoleucine <-> Glutamate + (S)-3-Methyl-2-oxopentanoic acid  (chloroplast)
   Genes: LOC125202709

2. (R)-2,3-Dihydroxy-3-methylpentanoate hydro-lyase, EC 4.2.1.9
   (R)-2,3-Dihydroxy-3-methylpentanoate -> H2O, water + (S)-3-Methyl-2-oxopentanoic acid  (chloroplast)
   Genes: LOC125196398 or lcl_NC_062970.1_prot_XP_047950849.1_5680

3. pyruvate:2-oxobutanoate acetaldehydetransferase (decarboxylating), EC 2.2.1.6
   Pyruvate + 2 H+, proton + 2-Oxobutanoate -> CO2, carbon dioxide + (S)-2-Aceto-2-hydroxybutanoate  (chloroplast)
   Genes: LOC125188672 or LOC125195690 or LOC125215422

Genes: LOC125202709, LOC125196398, lcl_NC_062970.1_prot_XP_047950849.1_5680, LOC125188672, LOC125195690, LOC125215422

Subsystem: MetaCyc:L-isoleucine biosynthesis I (from threonine)